matlab (LabFisUFV/lista-GEM): Purine metabolism
Organism: an organism or community that the file does not name
77 reactions and 50 genes.
The model file names no subsystems; reactions are grouped by the subsystem or pathway that their identifiers have in BiGG, VMH, KEGG or MetaCyc, so a group may be only a fragment of its pathway.

1. adenine deaminase, EC 3.5.4.2
   adenine + H+ + H2O => ammonium + hypoxanthine  (cytoplasm)
   Genes: ODQ72016.1
   Note: Included by getModelFromHomology

2. hypoxanthine phosphoribosyltransferase (Hypoxanthine), EC 2.4.2.8
   hypoxanthine + PRPP => diphosphate + IMP  (cytoplasm)
   Genes: ODQ70741.1
   Note: Included by getModelFromHomology

3. adenylosuccinate synthase, EC 6.3.4.4
   GTP + IMP + L-aspartate => adenylo-succinate + GDP + 2 H+ + phosphate  (cytoplasm)
   Genes: ODQ70172.1
   Note: Included by getModelFromHomology

4. adenylosuccinate lyase, EC 4.3.2.2
   adenylo-succinate <=> AMP + fumarate  (cytoplasm)
   Genes: ODQ75753.1
   Note: Included by getModelFromHomology

5. IMP dehydrogenase, EC 1.1.1.205
   H2O + IMP + NAD => H+ + NADH + xanthosine-5-phosphate  (cytoplasm)
   Genes: ODQ70520.1
   Note: Included by getModelFromHomology

6. GMP synthase, EC 6.3.5.2
   ATP + H2O + L-glutamine + xanthosine-5-phosphate => AMP + diphosphate + GMP + 2 H+ + L-glutamate  (cytoplasm)
   Genes: ODQ70554.1
   Note: Included by getModelFromHomology

7. guanylate kinase, EC 2.7.4.8
   ATP + GMP => ADP + GDP  (cytoplasm)
   Genes: ODQ74818.1
   Note: Included by getModelFromHomology

8. guanylate kinase (GMP:dATP), EC 2.7.4.8
   dATP + GMP <=> dADP + GDP  (cytoplasm)
   Genes: ODQ74818.1
   Note: Included by getModelFromHomology

9. inosine monophosphate cyclohydrolase, EC 2.1.2.3, 3.5.4.10
   phosphoribosyl-formamido-carboxamide <=> H2O + IMP  (cytoplasm)
   Genes: ODQ73503.1
   Note: Included by getModelFromHomology

10. inosine phosphorylase, EC 2.4.2.1
   inosine + phosphate <=> alpha-D-ribose 1-phosphate(2-) + hypoxanthine  (cytoplasm)
   Genes: ODQ76334.1
   Note: Included by getModelFromHomology

11. phosphopentomutase, EC 5.4.2.2, 5.4.2.7
   alpha-D-ribose 1-phosphate(2-) <=> ribose-5-phosphate  (cytoplasm)
   Genes: ODQ73134.1 or ODQ72706.1
   Note: Included by getModelFromHomology

12. phosphoribosylpyrophosphate synthetase, EC 2.7.6.1
   ATP + ribose-5-phosphate => AMP + H+ + PRPP  (cytoplasm)
   Genes: ODQ70135.1 or ODQ71930.1 or ODQ76129.1 or ODQ71930.1 or ODQ76129.1
   Note: Included by getModelFromHomology

13. adenine phosphoribosyltransferase, EC 2.4.2.7
   adenine + PRPP => AMP + diphosphate  (cytoplasm)
   Genes: ODQ72618.1
   Note: Included by getModelFromHomology

14. guanine phosphoribosyltransferase, EC 2.4.2.8
   guanine + PRPP => diphosphate + GMP  (cytoplasm)
   Genes: ODQ70741.1
   Note: Included by getModelFromHomology

15. phosphoribosylpyrophosphate amidotransferase, EC 2.4.2.14
   H2O + L-glutamine + PRPP => 5-phosphoribosylamine + diphosphate + L-glutamate  (cytoplasm)
   Genes: ODQ73568.1
   Note: Included by getModelFromHomology

16. phosphoribosylglycinamidine synthetase, EC 6.3.3.1, 6.3.4.13
   5-phosphoribosylamine + ATP + L-glycine => 5-phospho-ribosyl-glycineamide + ADP + H+ + phosphate  (cytoplasm)
   Genes: ODQ72589.1
   Note: Included by getModelFromHomology

17. glycinamide ribonucleotide transformylase, EC 2.1.2.-
   5-phospho-ribosyl-glycineamide + ATP + formate => 5'-phosphoribosyl-N-formylglycineamide + ADP + phosphate  (cytoplasm)
   Genes: ODQ71656.1
   Note: Included by getModelFromHomology

18. 5'-phosphoribosylformyl glycinamidine synthetase, EC 6.3.5.3
   5'-phosphoribosyl-N-formylglycineamide + ATP + H2O + L-glutamine => 5'-phosphoribosyl-N-formylglycineamidine + ADP + H+ + L-glutamate + phosphate  (cytoplasm)
   Genes: ODQ72548.1
   Note: Included by getModelFromHomology

19. phopshoribosylaminoimidazole synthetase, EC 6.3.3.1, 6.3.4.13
   5'-phosphoribosyl-N-formylglycineamidine + ATP => 5'-phosphoribosyl-5-aminoimidazole + ADP + 2 H+ + phosphate  (cytoplasm)
   Genes: ODQ72589.1
   Note: Included by getModelFromHomology

20. phosphoribosylaminoimidazole-carboxylase, EC 4.1.1.21
   5'-phosphoribosyl-5-aminoimidazole + ATP + CO2 + H2O => ADP + H+ + phosphate + phosphoribosyl-carboxy-aminoimidazole  (cytoplasm)
   Genes: ODQ71656.1
   Note: Included by getModelFromHomology

21. phosphoribosyl amino imidazolesuccinocarbozamide synthetase, EC 6.3.2.6
   ATP + L-aspartate + phosphoribosyl-carboxy-aminoimidazole => 5'-phosphoribosyl-4-(N-succinocarboxamide)-5-aminoimidazole + ADP + H+ + phosphate  (cytoplasm)
   Genes: ODQ74799.1
   Note: Included by getModelFromHomology

22. adenylosuccinate lyase (AICAR), EC 4.3.2.2
   5'-phosphoribosyl-4-(N-succinocarboxamide)-5-aminoimidazole => AICAR + fumarate  (cytoplasm)
   Genes: ODQ75753.1
   Note: Included by getModelFromHomology

23. phosphoribosylaminoimidazolecarboxamide formyltransferase, EC 2.1.2.3, 3.5.4.10
   10-formyl-THF + AICAR <=> phosphoribosyl-formamido-carboxamide + THF  (cytoplasm)
   Genes: ODQ73503.1
   Note: Included by getModelFromHomology

24. glycinamide ribotide transformylase, EC 2.1.2.2
   10-formyl-THF + 5-phospho-ribosyl-glycineamide => 5'-phosphoribosyl-N-formylglycineamide + H+ + THF  (cytoplasm)
   Genes: ODQ73668.1
   Note: Identified from homology to Yarrowia lipolytica

25. guanosine phosphorylase, EC 2.4.2.1
   guanosine + phosphate <=> alpha-D-ribose 1-phosphate(2-) + guanine  (cytoplasm)
   Genes: ODQ76334.1
   Note: Included by getModelFromHomology

26. guanine deaminase, EC 3.5.4.3
   guanine + H+ + H2O => 9H-xanthine + ammonium  (cytoplasm)
   Genes: ODQ72734.1
   Note: Included by getModelFromHomology

27. xanthine dehydrogenase, EC 1.17.1.4
   9H-xanthine + H2O + NAD => urate + H+ + NADH  (cytoplasm)
   Genes: ODQ73508.1
   Note: Included by getModelFromHomology

28. urate oxidase, EC 1.7.3.3
   urate + H2O + oxygen => 5-hydroxyisourate + hydrogen peroxide  (cytoplasm)
   Genes: ODQ72075.1
   Note: Included by getModelFromHomology

29. hydroxyisourate hydrolase, EC 3.5.2.17
   5-hydroxyisourate + H2O => OHCU  (cytoplasm)
   Genes: ODQ76710.1
   Note: Included by getModelFromHomology

30. OHCU decarboxylase, EC 4.1.1.97
   OHCU <=> allantoin + CO2  (cytoplasm)
   Genes: ODQ75583.1
   Note: Included by getModelFromHomology

31. allantoinase, reaction, EC 3.5.2.5
   allantoin + H2O <=> allantoate + H+  (cytoplasm)
   Genes: ODQ72534.1
   Note: Included by getModelFromHomology

32. allantoate amidinohydrolase, EC 3.5.3.4
   allantoate + H2O <=> urea + ureidoglycolic acid  (cytoplasm)
   Genes: ODQ71638.1 or ODQ72676.1
   Note: Included by getModelFromHomology

33. ureidoglycolate hydrolase, EC 4.3.2.3
   2 H+ + H2O + ureidoglycolic acid => 2 ammonium + CO2 + glyoxylate  (cytoplasm)
   Genes: ODQ71638.1 or ODQ72676.1
   Note: Included by getModelFromHomology

34. adenosine deaminase, EC 3.5.4.2
   adenosine + H+ + H2O => ammonium + inosine  (cytoplasm)
   Genes: ODQ72016.1
   Note: Included by getModelFromHomology

35. adenosine kinase, EC 2.7.1.20
   adenosine + ATP => ADP + AMP + H+  (cytoplasm)
   Genes: ODQ69247.1
   Note: Included by getModelFromHomology

36. adenosine monophosphate deaminase, EC 3.5.4.6
   AMP + H+ + H2O => ammonium + IMP  (cytoplasm)
   Genes: ODQ76237.1
   Note: Included by getModelFromHomology

37. adenylate cyclase, EC 4.6.1.1
   ATP => 3',5'-cyclic AMP + diphosphate  (cytoplasm)
   Genes: ODQ69213.1
   Note: Included by getModelFromHomology

38. 3',5'-cyclic-nucleotide phosphodiesterase, EC 3.1.4.17, 3.1.4.53
   3',5'-cyclic AMP + H2O => AMP + H+  (cytoplasm)
   Genes: ODQ76722.1
   Note: Identified from homology to Yarrowia lipolytica

39. adenylate kinase, EC 2.7.4.3
   AMP + ATP => 2 ADP  (cytoplasm)
   Genes: ODQ72719.1 or ODQ74535.1
   Note: Included by getModelFromHomology

40. adenylate kinase, EC 2.7.4.10
   AMP + ATP => 2 ADP  (mitochondrion)
   Genes: ODQ72719.1 or ODQ74535.1
   Note: Included by getModelFromHomology

41. adenylate kinase (GTP), EC 2.7.4.10
   AMP + GTP <=> ADP + GDP  (mitochondrion)
   Genes: ODQ72719.1 or ODQ74535.1
   Note: Included by getModelFromHomology

42. ATPase, cytosolic, EC 3.6.1.5, 3.6.3.6
   ATP [cytoplasm] + H2O [cytoplasm] => ADP [cytoplasm] + H+ [extracellular] + phosphate [cytoplasm]
   Genes: ODQ71294.1
   Note: Included by getModelFromHomology

43. deoxyadenosine deaminase, EC 3.5.4.2
   2'-deoxyadenosine + H+ + H2O => 2'-deoxyinosine + ammonium  (cytoplasm)
   Genes: ODQ72016.1
   Note: Included by getModelFromHomology

44. deoxyguanylate kinase (dGMP:ATP), EC 2.7.4.8
   ATP + dGMP <=> ADP + dGDP  (cytoplasm)
   Genes: ODQ74818.1
   Note: Included by getModelFromHomology

45. nucleoside diphosphatase, EC 3.6.1.5
   ADP + H2O => AMP + H+ + phosphate  (cytoplasm)
   Genes: ODQ71294.1
   Note: Included by getModelFromHomology

46. nucleoside diphosphatase, EC 3.6.1.5
   GDP + H2O => GMP + H+ + phosphate  (cytoplasm)
   Genes: ODQ71294.1
   Note: Included by getModelFromHomology

47. nucleoside diphosphatase, EC 3.6.1.5
   H2O + UDP => H+ + phosphate + UMP  (cytoplasm)
   Genes: ODQ71294.1
   Note: Included by getModelFromHomology

48. nucleoside triphosphatase, EC 3.6.1.5
   GTP + H2O => GDP + H+ + phosphate  (cytoplasm)
   Genes: ODQ71294.1 or ODQ76171.1 or ODQ69319.1 or ODQ71314.1 or ODQ74182.1 or ODQ69319.1 or ODQ71314.1 or ODQ74182.1 or ODQ69319.1 or ODQ71314.1 or ODQ74182.1
   Note: Included by getModelFromHomology

49. nucleoside triphosphatase, EC 3.6.1.5
   H2O + UTP => H+ + phosphate + UDP  (cytoplasm)
   Genes: ODQ71294.1
   Note: Included by getModelFromHomology

50. nucleoside triphosphatase, EC 3.6.1.5
   H2O + ITP => H+ + IDP + phosphate  (cytoplasm)
   Genes: ODQ71294.1
   Note: Included by getModelFromHomology

51. nucleoside diphosphatase, EC 3.6.1.5
   H2O + IDP => H+ + IMP + phosphate  (cytoplasm)
   Genes: ODQ71294.1
   Note: Included by getModelFromHomology

52. phosphoglucomutase, EC 5.4.2.2
   D-glucose 6-phosphate <=> D-glucose 1-phosphate  (cytoplasm)
   Genes: ODQ72706.1
   Note: Included by getModelFromHomology

53. guanosine phosphorylase, EC 2.4.2.1
   guanosine + phosphate <=> alpha-D-ribose 1-phosphate(2-) + guanine  (mitochondrion)
   Genes: ODQ76334.1
   Note: Included by getModelFromHomology

54. pyruvate kinase, EC 2.7.1.40
   ADP + H+ + phosphoenolpyruvate => ATP + pyruvate  (cytoplasm)
   Genes: ODQ76269.1
   Note: Included by getModelFromHomology

55. ribonucleotide reductase, EC 1.17.4.1
   ADP + TRX1 => dADP + H2O + TRX1 disulphide  (cytoplasm)
   Genes: ODQ74377.1 or ODQ74377.1 or ODQ70734.1
   Note: Included by getModelFromHomology

56. ribonucleotide reductase, EC 1.17.4.1
   ADP + TRX1 => dADP + H2O + TRX1 disulphide  (nucleus)
   Genes: ODQ74377.1 or ODQ74377.1 or ODQ70734.1
   Note: Included by getModelFromHomology

57. ribonucleotide reductase, EC 1.17.4.1
   CDP + TRX1 => dCDP + H2O + TRX1 disulphide  (nucleus)
   Genes: ODQ74377.1 or ODQ74377.1 or ODQ70734.1
   Note: Included by getModelFromHomology

58. ribonucleotide reductase, EC 1.17.4.1
   GDP + TRX1 => dGDP + H2O + TRX1 disulphide  (cytoplasm)
   Genes: ODQ74377.1 or ODQ74377.1 or ODQ70734.1
   Note: Included by getModelFromHomology

59. ribonucleotide reductase, EC 1.17.4.1
   GDP + TRX1 => dGDP + H2O + TRX1 disulphide  (nucleus)
   Genes: ODQ74377.1 or ODQ74377.1 or ODQ70734.1
   Note: Included by getModelFromHomology

60. sulfate adenylyltransferase, EC 2.7.7.4
   ATP + H+ + sulphate => 5'-adenylyl sulfate + diphosphate  (cytoplasm)
   Genes: ODQ75936.1 or ODQ75937.1
   Note: Included by getModelFromHomology

61. adenylyl-sulfate kinase, EC 2.7.1.25
   5'-adenylyl sulfate + ATP => 3'-phospho-5'-adenylyl sulfate + ADP + H+  (cytoplasm)
   Genes: ODQ75936.1 or ODQ75937.1
   Note: Included by getModelFromHomology

62. ADP-ribose ribophosphohydrolase, EC 3.6.1.13
   H2O + ADP-ribose => AMP + 2 H+ + ribose-5-phosphate  (cytoplasm)
   Genes: ODQ74360.1
   Note: Included by getModelFromHomology

63. GTP diphosphohydrolase (diphosphate-forming);, EC 3.6.1.19
   GTP + H2O => diphosphate + GMP + H+  (cytoplasm)
   Genes: ODQ71636.1
   Note: Included by getModelFromHomology

64. GTP diphosphate-lyase (cyclizing; 3',5'-cyclic-GMP-forming), EC 4.6.1.1
   GTP + H2O => 3',5'-cyclic GMP + diphosphate + H+  (cytoplasm)
   Genes: ODQ69213.1
   Note: Included by getModelFromHomology

65. 3',5'-cyclic-nucleotide phosphodiesterase, EC 3.1.4.53
   3',5'-cyclic GMP + H2O => GMP + H+  (cytoplasm)
   Genes: ODQ76722.1
   Note: Identified from homology to Yarrowia lipolytica

66. Inosine 5'-triphosphate pyrophosphohydrolase, EC 3.6.1.19
   H2O + ITP => diphosphate + H+ + IMP  (cytoplasm)
   Genes: ODQ71636.1
   Note: Included by getModelFromHomology

67. 2'-Deoxyinosine-5'-triphosphate pyrophosphohydrolase, EC 3.6.1.19
   dITP + H2O => 2'-deoxyinosine-5-phosphate + diphosphate + H+  (cytoplasm)
   Genes: ODQ71636.1
   Note: Included by getModelFromHomology

68. 3',5'-cyclic-nucleotide phosphodiesterase, EC 3.1.4.53
   H2O + 3',5'-cyclic dAMP => dAMP + H+  (cytoplasm)
   Genes: ODQ76722.1
   Note: Identified from homology to Yarrowia lipolytica

69. 3',5'-cyclic-nucleotide phosphodiesterase, EC 3.1.4.53
   H2O + 3',5'-cyclic IMP => H+ + IMP  (cytoplasm)
   Genes: ODQ76722.1
   Note: Identified from homology to Yarrowia lipolytica

70. 3',5'-cyclic-nucleotide phosphodiesterase, EC 3.1.4.53
   H2O + 3',5'-cyclic CMP => CMP + H+  (cytoplasm)
   Genes: ODQ76722.1
   Note: Identified from homology to Yarrowia lipolytica

71. ATP adenylyltransferase, EC 2.7.7.5, 2.7.7.53
   ADP + ATP + H+ => P(1),P(4)-bis(5'-adenosyl) tetraphosphate + phosphate  (cytoplasm)
   Genes: ODQ75002.1
   Note: Identified from homology to Yarrowia lipolytica

72. Ap4A hydrolase, EC 3.6.1.29
   H2O + P(1),P(4)-bis(5'-adenosyl) tetraphosphate <=> 2 ADP + 2 H+  (cytoplasm)
   Genes: ODQ70819.1
   Note: Included by getModelFromHomology

73. nucleoside diphosphate kinase, EC 2.7.4.6
   ATP + GDP => ADP + GTP  (cytoplasm)
   Genes: YALI0F09229g
   Note: Reaction included due to orthology with S. cerevisiae gene, added by getModelFromHomology

74. nucleoside diphosphatase, EC 3.6.1.5
   CDP + H2O => CMP + H+ + phosphate  (cytoplasm)
   Genes: ODQ71294.1
   Note: Included by getModelFromHomology

75. nucleoside triphosphatase, EC 3.6.1.5
   CTP + H2O => CDP + H+ + phosphate  (cytoplasm)
   Genes: ODQ71294.1
   Note: Included by getModelFromHomology

76. ribonucleotide reductase, EC 1.17.4.1
   CDP + TRX1 => dCDP + H2O + TRX1 disulphide  (cytoplasm)
   Genes: ODQ74377.1 or ODQ74377.1 or ODQ70734.1
   Note: Included by getModelFromHomology

77. nucleoside diphosphate kinase, EC 2.7.4.6
   ATP + CDP => ADP + CTP  (cytoplasm)
   Genes: YALI0F09229g
   Note: Reaction included due to orthology with S. cerevisiae gene, added by getModelFromHomology